# Biosynthesis of nucleotide sugars - Psychromonas ingrahamii
KEGG pathway pin01250
Organism: Psychromonas ingrahamii (Prokaryotes > Bacteria > other Gammaproteobacteria > Psychromonas)
Projected from a reference pathway through KEGG orthologs, so not all of it need apply to this organism.
Class: Pathway map

[UDP-MurNAc biosynthesis, Fru-6P => UDP-MurNAc (module M00995, complete in this genome)]
1) D-Fructose 6-phosphate => D-Glucosamine 6-phosphate. L-Glutamine + D-Fructose 6-phosphate <=> L-Glutamate + D-Glucosamine 6-phosphate (R00768, EC 2.6.1.16). Catalysed by glutamine---fructose-6-phosphate transaminase (isomerizing): Ping_0085.
2) D-Glucosamine 6-phosphate => alpha-D-Glucosamine 1-phosphate. alpha-D-Glucosamine 1-phosphate <=> D-Glucosamine 6-phosphate (R02060, EC 5.4.2.10). Catalysed by phosphoglucosamine mutase: Ping_0813.
3) alpha-D-Glucosamine 1-phosphate => N-Acetyl-alpha-D-glucosamine 1-phosphate. Acetyl-CoA + alpha-D-Glucosamine 1-phosphate <=> CoA + N-Acetyl-alpha-D-glucosamine 1-phosphate (R05332, EC 2.3.1.157). Catalysed by bifunctional UDP-N-acetylglucosamine pyrophosphorylase / glucosamine-1-phosphate N-acetyltransferase: Ping_3204.
4) N-Acetyl-alpha-D-glucosamine 1-phosphate => UDP-N-acetyl-alpha-D-glucosamine. UTP + N-Acetyl-alpha-D-glucosamine 1-phosphate <=> Diphosphate + UDP-N-acetyl-alpha-D-glucosamine (R00416, EC 2.7.7.23). Catalysed by bifunctional UDP-N-acetylglucosamine pyrophosphorylase / glucosamine-1-phosphate N-acetyltransferase: Ping_3204.
5) UDP-N-acetyl-alpha-D-glucosamine => UDP-N-acetyl-3-(1-carboxyvinyl)-D-glucosamine. Phosphoenolpyruvate + UDP-N-acetyl-alpha-D-glucosamine <=> UDP-N-acetyl-3-(1-carboxyvinyl)-D-glucosamine + Orthophosphate (R00660, EC 2.5.1.7). Catalysed by UDP-N-acetylglucosamine 1-carboxyvinyltransferase: Ping_2881.
6) UDP-N-acetyl-3-(1-carboxyvinyl)-D-glucosamine => UDP-N-acetylmuramate. UDP-N-acetylmuramate + NAD+ <=> UDP-N-acetyl-3-(1-carboxyvinyl)-D-glucosamine + NADH + H+ (R03191, EC 1.3.1.98). Catalysed by UDP-N-acetylmuramate dehydrogenase: Ping_0218. Alternatively: UDP-N-acetylmuramate + NADP+ <=> UDP-N-acetyl-3-(1-carboxyvinyl)-D-glucosamine + NADPH + H+ (R03192, EC 1.3.1.98). Catalysed by UDP-N-acetylmuramate dehydrogenase: Ping_0218.

[CDP-Tyv biosynthesis, Glc-1P => CDP-Par => CDP-Tyv (module M01029, complete in this genome)]
1) D-Glucose 1-phosphate => CDP-glucose. CTP + D-Glucose 1-phosphate <=> Diphosphate + CDP-glucose (R00956, EC 2.7.7.33). Catalysed by glucose-1-phosphate cytidylyltransferase: Ping_0773.
2) CDP-glucose => CDP-4-dehydro-6-deoxy-D-glucose. CDP-glucose <=> CDP-4-dehydro-6-deoxy-D-glucose + H2O (R02426, EC 4.2.1.45). Catalysed by CDP-glucose 4,6-dehydratase: Ping_0774.
3) CDP-4-dehydro-6-deoxy-D-glucose => CDP-4-dehydro-3,6-dideoxy-D-glucose. CDP-4-dehydro-3,6-dideoxy-D-glucose + NAD+ + H2O <=> CDP-4-dehydro-6-deoxy-D-glucose + NADH + H+ (R03391, EC 1.17.1.1). Catalysed by CDP-4-dehydro-6-deoxyglucose reductase, E3: Ping_0772; CDP-4-dehydro-6-deoxyglucose reductase, E1: Ping_0775. Alternatively: CDP-4-dehydro-3,6-dideoxy-D-glucose + NADP+ + H2O <=> CDP-4-dehydro-6-deoxy-D-glucose + NADPH + H+ (R03392, EC 1.17.1.1). Catalysed by CDP-4-dehydro-6-deoxyglucose reductase, E3: Ping_0772; CDP-4-dehydro-6-deoxyglucose reductase, E1: Ping_0775.
4) CDP-4-dehydro-3,6-dideoxy-D-glucose => CDP-3,6-dideoxy-D-glucose. CDP-3,6-dideoxy-D-glucose + NADP+ <=> CDP-4-dehydro-3,6-dideoxy-D-glucose + NADPH + H+ (R04265, EC 1.1.1.342). Catalysed by CDP-paratose synthetase: Ping_0776.
5) CDP-3,6-dideoxy-D-glucose <=> CDP-3,6-dideoxy-D-mannose (R04266, EC 5.1.3.10). Catalysed by CDP-paratose 2-epimerase: Ping_0777.

[ADP-LDmanHep biosynthesis, sedoheptulose-7P => ADP-LDmanHep (module M00064, complete in this genome)]
1) Sedoheptulose 7-phosphate <=> D-glycero-beta-D-manno-Heptose 7-phosphate (R05645, EC 5.3.1.28). Catalysed by D-sedoheptulose 7-phosphate isomerase: Ping_1335.
2) D-glycero-beta-D-manno-Heptose 7-phosphate => D-glycero-beta-D-manno-Heptose 1,7-bisphosphate. ATP + D-glycero-beta-D-manno-Heptose 7-phosphate <=> ADP + D-glycero-beta-D-manno-Heptose 1,7-bisphosphate (R05646, EC 2.7.1.167). Catalysed by D-beta-D-heptose 7-phosphate kinase / D-beta-D-heptose 1-phosphate adenosyltransferase: Ping_3361.
3) D-glycero-beta-D-manno-Heptose 1,7-bisphosphate => D-glycero-beta-D-manno-Heptose 1-phosphate. D-glycero-beta-D-manno-Heptose 1,7-bisphosphate + H2O <=> D-glycero-beta-D-manno-Heptose 1-phosphate + Orthophosphate (R05647, EC 3.1.3.82). Catalysed by D-glycero-D-manno-heptose 1,7-bisphosphate phosphatase: Ping_3285.
4) D-glycero-beta-D-manno-Heptose 1-phosphate => ADP-D-glycero-beta-D-manno-heptose. ATP + D-glycero-beta-D-manno-Heptose 1-phosphate <=> Diphosphate + ADP-D-glycero-beta-D-manno-heptose (R05644, EC 2.7.7.70). Catalysed by D-beta-D-heptose 7-phosphate kinase / D-beta-D-heptose 1-phosphate adenosyltransferase: Ping_3361.
5) ADP-D-glycero-beta-D-manno-heptose <=> ADP-L-glycero-beta-D-manno-heptose (R05176, EC 5.1.3.20). Catalysed by ADP-L-glycero-D-manno-heptose 6-epimerase: Ping_0335.

[CMP-KDO biosynthesis, ribulose-5P => CMP-KDO (module M00063, complete in this genome)]
1) D-Ribulose 5-phosphate => D-Arabinose 5-phosphate. D-Arabinose 5-phosphate <=> D-Ribulose 5-phosphate (R01530, EC 5.3.1.13). Catalysed by arabinose-5-phosphate isomerase: Ping_0617.
2) D-Arabinose 5-phosphate => 3-Deoxy-D-manno-octulosonate 8-phosphate. 3-Deoxy-D-manno-octulosonate 8-phosphate + Orthophosphate <=> Phosphoenolpyruvate + D-Arabinose 5-phosphate + H2O (R03254, EC 2.5.1.55). Catalysed by 2-dehydro-3-deoxyphosphooctonate aldolase (KDO 8-P synthase): Ping_1611.
3) 3-Deoxy-D-manno-octulosonate 8-phosphate => 3-Deoxy-D-manno-octulosonate. 3-Deoxy-D-manno-octulosonate 8-phosphate + H2O <=> 3-Deoxy-D-manno-octulosonate + Orthophosphate (R03350, EC 3.1.3.45). Catalysed by 3-deoxy-D-manno-octulosonate 8-phosphate phosphatase (KDO 8-P phosphatase): Ping_2888.
4) 3-Deoxy-D-manno-octulosonate => CMP-3-deoxy-D-manno-octulosonate. CTP + 3-Deoxy-D-manno-octulosonate <=> Diphosphate + CMP-3-deoxy-D-manno-octulosonate (R03351, EC 2.7.7.38). Catalysed by 3-deoxy-manno-octulosonate cytidylyltransferase (CMP-KDO synthetase): Ping_0903.

[dTDP-L-Rha biosynthesis, Glc-1P => dTDP-L-Rha (module M00793, complete in this genome)]
1) D-Glucose 1-phosphate => dTDP-glucose. dTTP + D-Glucose 1-phosphate <=> Diphosphate + dTDP-glucose (R02328, EC 2.7.7.24). Catalysed by glucose-1-phosphate thymidylyltransferase: Ping_3464.
2) dTDP-glucose => dTDP-4-oxo-6-deoxy-D-glucose. dTDP-glucose <=> dTDP-4-oxo-6-deoxy-D-glucose + H2O (R06513, EC 4.2.1.46). Catalysed by dTDP-glucose 4,6-dehydratase: Ping_3465.
3) dTDP-4-oxo-6-deoxy-D-glucose <=> dTDP-4-dehydro-beta-L-rhamnose (R06514, EC 5.1.3.13). Catalysed by dTDP-4-dehydrorhamnose 3,5-epimerase: Ping_3462.
4) dTDP-4-dehydro-beta-L-rhamnose => dTDP-L-rhamnose. dTDP-L-rhamnose + NADP+ <=> dTDP-4-dehydro-beta-L-rhamnose + NADPH + H+ (R02777, EC 1.1.1.133). Catalysed by dTDP-4-dehydrorhamnose reductase: Ping_0790, Ping_3463.

[UDP-Glc biosynthesis, Glc => UDP-Glc (module M00549, complete in this genome)]
1) alpha-D-Glucose => alpha-D-Glucose 6-phosphate. ATP + alpha-D-Glucose <=> ADP + alpha-D-Glucose 6-phosphate (R01786, EC 2.7.1.2). Catalysed by glucokinase: Ping_2359, Ping_2382.
2) alpha-D-Glucose 6-phosphate => D-Glucose 1-phosphate. D-Glucose 1-phosphate <=> alpha-D-Glucose 6-phosphate (R00959, EC 5.4.2.2). Catalysed by phosphoglucomutase: Ping_0879.
3) D-Glucose 1-phosphate => UDP-glucose. UTP + D-Glucose 1-phosphate <=> Diphosphate + UDP-glucose (R00289, EC 2.7.7.9). Catalysed by UTP--glucose-1-phosphate uridylyltransferase: Ping_1064.

[UDP-QuiNAc biosynthesis, UDP-GlcNAc => UDP-QuiNAc (module M01009, complete in this genome)]
1) UDP-N-acetyl-alpha-D-glucosamine => UDP-2-acetamido-4-dehydro-2,6-dideoxyglucose. UDP-N-acetyl-alpha-D-glucosamine <=> UDP-2-acetamido-4-dehydro-2,6-dideoxyglucose + H2O (R10266, EC 4.2.1.135). Catalysed by UDP-N-acetylglucosamine 4,6-dehydratase: Ping_3456.
2) UDP-2-acetamido-4-dehydro-2,6-dideoxyglucose => UDP-2-acetamido-2,6-dideoxy-alpha-D-glucose. UDP-2-acetamido-4-dehydro-2,6-dideoxyglucose + NADPH + H+ <=> UDP-2-acetamido-2,6-dideoxy-alpha-D-glucose + NADP+ (R12556, EC 1.1.1.426). Catalysed by UDP-N-acetyl-alpha-D-quinovosamine dehydrogenase: Ping_3457. Alternatively: UDP-2-acetamido-4-dehydro-2,6-dideoxyglucose + NADH + H+ <=> UDP-2-acetamido-2,6-dideoxy-alpha-D-glucose + NAD+ (R12760, EC 1.1.1.426). Catalysed by UDP-N-acetyl-alpha-D-quinovosamine dehydrogenase: Ping_3457.

[UDP-Gal biosynthesis, Gal => UDP-Gal (module M00554, complete in this genome)]
1) alpha-D-Galactose => alpha-D-Galactose 1-phosphate. ATP + alpha-D-Galactose <=> ADP + alpha-D-Galactose 1-phosphate (R01092, EC 2.7.1.6). Catalysed by galactokinase: Ping_2017.
2) alpha-D-Galactose 1-phosphate => UDP-alpha-D-galactose. UDP-glucose + alpha-D-Galactose 1-phosphate <=> D-Glucose 1-phosphate + UDP-alpha-D-galactose (R00955, EC 2.7.7.12). Catalysed by UDPglucose--hexose-1-phosphate uridylyltransferase: Ping_2016.

[GDP-L-Fuc biosynthesis, GDP-Man => GDP-L-Fuc (module M01016, complete in this genome)]
1) GDP-mannose => GDP-4-dehydro-6-deoxy-D-mannose. GDP-mannose <=> GDP-4-dehydro-6-deoxy-D-mannose + H2O (R00888, EC 4.2.1.47). Catalysed by GDPmannose 4,6-dehydratase: Ping_0770.
2) GDP-4-dehydro-6-deoxy-D-mannose => GDP-L-fucose. GDP-L-fucose + NADP+ <=> GDP-4-dehydro-6-deoxy-D-mannose + NADPH + H+ (R05692, EC 1.1.1.271). Catalysed by GDP-L-fucose synthase: Ping_0771.

[UDP-ManNAcA biosynthesis, UDP-GlcNAc => UDP-ManNAcA (module M01014, complete in this genome)]
1) UDP-N-acetyl-alpha-D-glucosamine <=> UDP-N-acetyl-D-mannosamine (R00420, EC 5.1.3.14). Catalysed by UDP-N-acetylglucosamine 2-epimerase (non-hydrolysing): Ping_0431.
2) UDP-N-acetyl-D-mannosamine => UDP-N-acetyl-D-mannosaminouronate. UDP-N-acetyl-D-mannosamine + 2 NAD+ + H2O <=> UDP-N-acetyl-D-mannosaminouronate + 2 NADH + 2 H+ (R03317, EC 1.1.1.336). Catalysed by UDP-N-acetyl-D-mannosaminuronic acid dehydrogenase: Ping_0430.

[UDP-Galf biosynthesis, UDP-Glc => UDP-Galf (module M01004, complete in this genome)]
1) UDP-glucose <=> UDP-alpha-D-galactose (R00291, EC 5.1.3.2). Catalysed by UDP-glucose 4-epimerase: Ping_2015, Ping_3477.
2) UDP-alpha-D-galactose <=> UDP-alpha-D-galactofuranose (R00505, EC 5.4.99.9). Catalysed by UDP-galactopyranose mutase: Ping_2040.

[GDP-D-Rha4N biosynthesis, Fru-6P => GDP-D-Rha4N (module M01006, partly present)]
1) D-Fructose 6-phosphate <=> D-Mannose 6-phosphate. Reaction R00772. No gene is listed for this step.
2) D-Mannose 6-phosphate <=> D-Mannose 1-phosphate (R01818, EC 5.4.2.8). Catalysed by phosphomannomutase: Ping_0769.
3) D-Mannose 1-phosphate => GDP-mannose. GTP + D-Mannose 1-phosphate <=> Diphosphate + GDP-mannose (R00885, EC 2.7.7.13). Catalysed by mannose-1-phosphate guanylyltransferase: Ping_0766.
4) GDP-mannose => GDP-4-dehydro-6-deoxy-D-mannose. Reaction R00888 (Ping_0770), as in step 1 of module M01016.
5) GDP-4-dehydro-6-deoxy-D-mannose => GDP-4-amino-4,6-dideoxy-alpha-D-mannose. Reaction R10460. No gene is listed for this step.

[UDP-L-FucNAc biosynthesis, UDP-GlcNAc => UDP-L-FucNAc (module M00923, partly present)]
1) UDP-N-acetyl-alpha-D-glucosamine => UDP-2-acetamido-2,6-dideoxy-beta-L-arabino-hexos-4-ulose. UDP-N-acetyl-alpha-D-glucosamine <=> UDP-2-acetamido-2,6-dideoxy-beta-L-arabino-hexos-4-ulose + H2O (R09697, EC 4.2.1.115). Catalysed by UDP-N-acetylglucosamine 4,6-dehydratase: Ping_0789.
2) UDP-2-acetamido-2,6-dideoxy-beta-L-arabino-hexos-4-ulose => UDP-2-acetamido-2,6-dideoxy-beta-L-lyxo-4-hexulose. Reaction R12553. No gene is listed for this step.
3) UDP-2-acetamido-2,6-dideoxy-beta-L-lyxo-4-hexulose => UDP-2-acetamido-2,6-dideoxy-beta-L-talose. Reaction R12552. No gene is listed for this step.
4) UDP-2-acetamido-2,6-dideoxy-beta-L-talose <=> UDP-N-acetyl-beta-L-fucosamine (R10676, EC 5.1.3.28). Catalysed by UDP-N-acetyl-L-fucosamine synthase: Ping_0791.

[GDP-DDmanHep biosynthesis, sedoheptulose-7P => GDP-DDmanHep (module M01028, partly present)]
1) Sedoheptulose 7-phosphate <=> D-glycero-alpha-D-manno-Heptose 7-phosphate (R09769, EC 5.3.1.28). Catalysed by D-sedoheptulose 7-phosphate isomerase: Ping_1335.
2) D-glycero-alpha-D-manno-Heptose 7-phosphate => D-glycero-alpha-D-manno-Heptose 1,7-bisphosphate. Reaction R09770. No gene is listed for this step.
3) D-glycero-alpha-D-manno-Heptose 1,7-bisphosphate => D-glycero-alpha-D-manno-Heptose 1-phosphate. D-glycero-alpha-D-manno-Heptose 1,7-bisphosphate + H2O <=> D-glycero-alpha-D-manno-Heptose 1-phosphate + Orthophosphate (R09771, EC 3.1.3.83). Catalysed by D-glycero-D-manno-heptose 1,7-bisphosphate phosphatase: Ping_3285.
4) D-glycero-alpha-D-manno-Heptose 1-phosphate => GDP-D-glycero-alpha-D-manno-heptose. Reaction R09772. No gene is listed for this step.

[Further reactions]
1,6-Anhydro-N-acetyl-beta-muramate => N-Acetylmuramic acid 6-phosphate. ATP + 1,6-Anhydro-N-acetyl-beta-muramate + H2O <=> ADP + N-Acetylmuramic acid 6-phosphate (R12755, EC 2.7.1.170). Catalysed by anhydro-N-acetylmuramic acid kinase: Ping_0206.
D-Glucose 1-phosphate => ADP-glucose. ATP + D-Glucose 1-phosphate <=> Diphosphate + ADP-glucose (R00948, EC 2.7.7.27). Catalysed by glucose-1-phosphate adenylyltransferase: Ping_0299, Ping_1296, Ping_3033, Ping_3034.
alpha-D-Glucose 6-phosphate <=> D-Fructose 6-phosphate (R13199, EC 5.3.1.9). Catalysed by glucose-6-phosphate isomerase: Ping_0324.
UDP-L-arabinose <=> UDP-L-arabinofuranose (R09009, EC 5.4.99.9). Catalysed by UDP-galactopyranose mutase: Ping_2040.
D-Fructose => D-Fructose 6-phosphate. ATP + D-Fructose <=> ADP + D-Fructose 6-phosphate (R00760, EC 2.7.1.4). Catalysed by fructokinase: Ping_0971, Ping_1702.

[Modules complete in this genome]
CMP-KDO biosynthesis, ribulose-5P => CMP-KDO (M00063)
ADP-LDmanHep biosynthesis, sedoheptulose-7P => ADP-LDmanHep (M00064)
UDP-Glc biosynthesis, Glc => UDP-Glc (M00549)
UDP-Gal biosynthesis, Gal => UDP-Gal (M00554)
dTDP-L-Rha biosynthesis, Glc-1P => dTDP-L-Rha (M00793)
UDP-GlcNAc biosynthesis, prokaryotes, Fru-6P => UDP-GlcNAc (M00909)
UDP-MurNAc biosynthesis, Fru-6P => UDP-MurNAc (M00995)
GDP-L-Fuc biosynthesis, GDP-Man => GDP-L-Fuc (M01016)
CDP-Tyv biosynthesis, Glc-1P => CDP-Par => CDP-Tyv (M01029)
UDP-QuiNAc biosynthesis, UDP-GlcNAc => UDP-QuiNAc (M01009)
UDP-ManNAcA biosynthesis, UDP-GlcNAc => UDP-ManNAcA (M01014)
UDP-Galf biosynthesis, UDP-Glc => UDP-Galf (M01004)
